A KEGG organism pathway
Organism: Haloarcula hispanica ATCC 33960 (Prokaryotes > Archaea > Methanobacteriota > Haloarcula) (part 1 of 2)
Genes are placed on KEGG's reference pathway by orthology. The organism may not use every step.

[Reaction sequence 1]
(1) Oxaloacetate + Acetyl-CoA <=> Citrate. Citrate + CoA <=> Acetyl-CoA + H2O + Oxaloacetate (R00351, EC 2.3.3.5). Catalysed by 2-methylcitrate synthase: citZ (HAH_2941).
(2) Citrate <=> cis-Aconitate. Citrate <=> cis-Aconitate + H2O (R01325, EC 4.2.1.3). Catalysed by aconitate hydratase A / 2-methylisocitrate dehydratase: acnB (HAH_2640).
(3) cis-Aconitate <=> Isocitrate. Isocitrate <=> cis-Aconitate + H2O (R01900, EC 4.2.1.3). Catalysed by aconitate hydratase A / 2-methylisocitrate dehydratase: acnB.
(4) Isocitrate <=> Oxalosuccinate. Isocitrate + NADP+ <=> Oxalosuccinate + NADPH + H+ (R01899, EC 1.1.1.42). Catalysed by isocitrate dehydrogenase: icd (HAH_0647).
(5) Oxalosuccinate <=> 2-Oxoglutarate. Oxalosuccinate <=> 2-Oxoglutarate + CO2 (R00268, EC 1.1.1.42). Catalysed by isocitrate dehydrogenase: icd.
(6) 2-Oxoglutarate <=> L-Glutamate. L-Glutamate + NADP+ + H2O <=> 2-Oxoglutarate + Ammonia + NADPH + H+ (R00248, EC 1.4.1.3). Catalysed by glutamate dehydrogenase (NAD(P)+): gdhA1 (HAH_1239), gdhA2 (HAH_1424), gdhA3 (HAH_5030), gdhA4 (HAH_5034).
(7) L-Glutamate <=> L-threo-3-Methylaspartate. L-threo-3-Methylaspartate <=> L-Glutamate (R00262, EC 5.4.99.1). Catalysed by methylaspartate mutase sigma subunit: mamA1 (HAH_1337), mamA2 (HAH_1611); methylaspartate mutase epsilon subunit: mamB (HAH_1338).
(8) L-threo-3-Methylaspartate <=> Mesaconate. L-threo-3-Methylaspartate <=> Mesaconate + Ammonia (R03696, EC 4.3.1.2). Catalysed by methylaspartate ammonia-lyase: mal (HAH_1339).
(9) Mesaconate <=> 2-Methylfumaryl-CoA. Succinyl-CoA + Mesaconate <=> Succinate + 2-Methylfumaryl-CoA (R10904, EC 2.8.3.26). Catalysed by succinyl-CoA:mesaconate CoA transferase: caiB (HAH_1336).
(10) 2-Methylfumaryl-CoA <=> L-erythro-3-Methylmalyl-CoA. L-erythro-3-Methylmalyl-CoA <=> 2-Methylfumaryl-CoA + H2O (R05076, EC 4.2.1.148). Catalysed by 2-methylfumaryl-CoA hydratase: HAH_1340.
(11) L-erythro-3-Methylmalyl-CoA <=> Glyoxylate. Propanoyl-CoA + Glyoxylate <=> L-erythro-3-Methylmalyl-CoA (R00934, EC 4.1.3.24). Catalysed by beta-methylmalyl-CoA/(S)-malyl-CoA lyase: citE1 (HAH_1341).
(12) Glyoxylate + Acetyl-CoA <=> L-Malyl-CoA. L-Malyl-CoA <=> Acetyl-CoA + Glyoxylate (R00473, EC 4.1.3.24). Catalysed by bifunctional (S)-malyl-CoA lyase/thioesterase: aceB (HAH_2476).
(13) L-Malyl-CoA <=> (S)-Malate. L-Malyl-CoA + H2O <=> (S)-Malate + CoA (R10612, EC 3.1.2.30). Catalysed by bifunctional (S)-malyl-CoA lyase/thioesterase: aceB.
(14) (S)-Malate <=> Oxaloacetate. (S)-Malate + NAD+ <=> Oxaloacetate + NADH + H+ (R00342, EC 1.1.1.37). Catalysed by malate dehydrogenase: mdhA (HAH_3101).

[Reaction sequence 2]
(1) 5-Amino-6-(1-D-ribitylamino)uracil <=> 5-Amino-5-(4-hydroxybenzyl)-6-(D-ribitylimino)-5,6-dihydrouracil. 5-Amino-6-(1-D-ribitylamino)uracil + L-Tyrosine + S-Adenosyl-L-methionine <=> 5-Amino-5-(4-hydroxybenzyl)-6-(D-ribitylimino)-5,6-dihydrouracil + Iminoglycine + L-Methionine + 5'-Deoxyadenosine (R12161, EC 2.5.1.147). Catalysed by 5-amino-6-(D-ribitylamino)uracil---L-tyrosine 4-hydroxyphenyl transferase: cofH (HAH_0519).
(2) 5-Amino-5-(4-hydroxybenzyl)-6-(D-ribitylimino)-5,6-dihydrouracil <=> 7,8-Didemethyl-8-hydroxy-5-deazariboflavin. 5-Amino-5-(4-hydroxybenzyl)-6-(D-ribitylimino)-5,6-dihydrouracil + S-Adenosyl-L-methionine <=> 7,8-Didemethyl-8-hydroxy-5-deazariboflavin + Ammonia + L-Methionine + 5'-Deoxyadenosine (R12162, EC 4.3.1.32). Catalysed by 7,8-didemethyl-8-hydroxy-5-deazariboflavin synthase: cofG (HAH_0520).
(3) New starting compound: (2S)-2-Phospholactate <=> (2S)-Lactyl-2-diphospho-5'-guanosine. (2S)-2-Phospholactate + GTP <=> (2S)-Lactyl-2-diphospho-5'-guanosine + Diphosphate (R09397, EC 2.7.7.68). Catalysed by 2-phospho-L-lactate/phosphoenolpyruvate guanylyltransferase: HAH_0521.
(4) (2S)-Lactyl-2-diphospho-5'-guanosine + 7,8-Didemethyl-8-hydroxy-5-deazariboflavin <=> Coenzyme F420-0. 7,8-Didemethyl-8-hydroxy-5-deazariboflavin + (2S)-Lactyl-2-diphospho-5'-guanosine <=> Coenzyme F420-0 + GMP (R09398, EC 2.7.8.28). Catalysed by LPPG:FO 2-phospho-L-lactate transferase: HAH_0810.
(5) Coenzyme F420-0 <=> Coenzyme F420-1. Coenzyme F420-0 + GTP + L-Glutamate <=> Coenzyme F420-1 + GDP + Orthophosphate (R09399, EC 6.3.2.31). Catalysed by coenzyme F420-0:L-glutamate ligase / coenzyme F420-1:gamma-L-glutamate ligase: cofE (HAH_2869), HAH_4273.
(6) Coenzyme F420-1 <=> Coenzyme F420. Coenzyme F420-1 + GTP + L-Glutamate <=> Coenzyme F420 + GDP + Orthophosphate (R09400, EC 6.3.2.34). Catalysed by coenzyme F420-0:L-glutamate ligase / coenzyme F420-1:gamma-L-glutamate ligase: cofE, HAH_4273.

[Reaction sequence 3]
(1) D-Gluconic acid <=> 2-Dehydro-3-deoxy-D-gluconate. D-Gluconic acid <=> 2-Dehydro-3-deoxy-D-gluconate + H2O (R01538, EC 4.2.1.140). Catalysed by gluconate/galactonate dehydratase: HAH_1276.
(2) 2-Dehydro-3-deoxy-D-gluconate <=> 2-Dehydro-3-deoxy-6-phospho-D-gluconate. ATP + 2-Dehydro-3-deoxy-D-gluconate <=> ADP + 2-Dehydro-3-deoxy-6-phospho-D-gluconate (R01541, EC 2.7.1.178, 2.7.1.45). Catalysed by 2-dehydro-3-deoxygluconokinase: pfk1 (HAH_1254), kdgK (HAH_2977).
(3) 2-Dehydro-3-deoxy-6-phospho-D-gluconate <=> D-Glyceraldehyde 3-phosphate + Pyruvate (R05605, EC 4.1.2.14, 4.1.2.55). Catalysed by 2-dehydro-3-deoxy-phosphogluconate/2-dehydro-3-deoxy-6-phosphogalactonate aldolase: kdgA (HAH_0389).
(4) D-Glyceraldehyde 3-phosphate <=> 3-Phospho-D-glyceroyl phosphate. D-Glyceraldehyde 3-phosphate + Orthophosphate + NAD+ <=> 3-Phospho-D-glyceroyl phosphate + NADH + H+ (R01061, EC 1.2.1.12, 1.2.1.59). Catalysed by glyceraldehyde 3-phosphate dehydrogenase (phosphorylating): gapA2 (HAH_2803); glyceraldehyde-3-phosphate dehydrogenase (NAD(P)+) (phosphorylating): gapA1 (HAH_2730). Alternatively: D-Glyceraldehyde 3-phosphate + Orthophosphate + NADP+ <=> 3-Phospho-D-glyceroyl phosphate + NADPH + H+ (R01063, EC 1.2.1.59). Catalysed by glyceraldehyde-3-phosphate dehydrogenase (NAD(P)+) (phosphorylating): gapA1.
(5) 3-Phospho-D-glyceroyl phosphate <=> 3-Phospho-D-glycerate. ATP + 3-Phospho-D-glycerate <=> ADP + 3-Phospho-D-glyceroyl phosphate (R01512, EC 2.7.2.3). Catalysed by phosphoglycerate kinase: pgk (HAH_2804).

[Reaction sequence 4]
(1) Nitrate <=> Nitrite. Nitrite + Acceptor + H2O <=> Nitrate + Reduced acceptor (R00798, EC 1.7.99.-). Catalysed by nitrate reductase / nitrite oxidoreductase, alpha subunit: narG (HAH_1798), HAH_4416; nitrate reductase / nitrite oxidoreductase, beta subunit: narH (HAH_1799), HAH_4415; assimilatory nitrate reductase catalytic subunit: narB (HAH_3045).
(2) Nitrite <=> Ammonia. Ammonia + 2 H2O + 6 Oxidized ferredoxin <=> Nitrite + 6 Reduced ferredoxin + 6 H+ (R00790, EC 1.7.7.1). Catalysed by ferredoxin-nitrite reductase: nirA1 (HAH_0254), nirA2 (HAH_3043).

[Reaction sequence 5 (genes listed for only part of it)]
(1) Acetyl-CoA <=> Pyruvate. 2 Reduced ferredoxin + Acetyl-CoA + CO2 + 2 H+ <=> 2 Oxidized ferredoxin + Pyruvate + CoA (R01196, EC 1.2.7.1, 1.2.7.11). Catalysed by pyruvate ferredoxin oxidoreductase alpha subunit: korA (HAH_1861); pyruvate ferredoxin oxidoreductase beta subunit: korB (HAH_1862); 2-oxoglutarate/2-oxoacid ferredoxin oxidoreductase subunit alpha: porA (HAH_1366); 2-oxoglutarate/2-oxoacid ferredoxin oxidoreductase subunit beta: porB (HAH_1367).
(2) Pyruvate <=> Phosphoenolpyruvate. ATP + Pyruvate + H2O <=> AMP + Phosphoenolpyruvate + Orthophosphate (R00199, EC 2.7.9.2). Catalysed by pyruvate, water dikinase: ppsA (HAH_2323).
(3) Phosphoenolpyruvate <=> Oxaloacetate. Orthophosphate + Oxaloacetate <=> H2O + Phosphoenolpyruvate + CO2 (R00345, EC 4.1.1.31). Catalysed by phosphoenolpyruvate carboxylase: pepC (HAH_1265).
(4) Oxaloacetate <=> (S)-Malate. Reaction R00342 (mdhA), as in step 14 of reaction sequence 1.
(5) (S)-Malate <=> Fumarate. (S)-Malate <=> Fumarate + H2O (R01082, EC 4.2.1.2). Catalysed by fumarate hydratase, class II: fumC (HAH_0789).
(6) Fumarate <=> Succinate. Quinone + Succinate <=> Hydroquinone + Fumarate (R02164, EC 1.3.5.1). Catalysed by succinate dehydrogenase flavoprotein subunit: sdhA1 (HAH_0893), sdhA2 (HAH_1707); succinate dehydrogenase iron-sulfur subunit: sdhB (HAH_1705); succinate dehydrogenase cytochrome b subunit: sdhC (HAH_1703); succinate dehydrogenase membrane anchor subunit: (membrane, sdhD (HAH_1704).
(7) Succinate <=> Succinyl-CoA. ATP + Succinate + CoA <=> ADP + Orthophosphate + Succinyl-CoA (R00405, EC 6.2.1.5). Catalysed by succinyl-CoA synthetase alpha subunit: sucD (HAH_1166); succinyl-CoA synthetase beta subunit: sucC (HAH_1167).
(8) Succinyl-CoA <=> 2-Oxoglutarate. 2 Reduced ferredoxin + Succinyl-CoA + CO2 + 2 H+ <=> 2 Oxidized ferredoxin + 2-Oxoglutarate + CoA (R01197, EC 1.2.7.11, 1.2.7.3). Catalysed by 2-oxoglutarate/2-oxoacid ferredoxin oxidoreductase subunit alpha: porA; 2-oxoglutarate/2-oxoacid ferredoxin oxidoreductase subunit beta: porB.
(9) 2-Oxoglutarate <=> Isocitrate. Isocitrate + NADP+ <=> 2-Oxoglutarate + CO2 + NADPH + H+ (R00267, EC 1.1.1.42). Catalysed by isocitrate dehydrogenase: icd.
(10) Isocitrate <=> cis-Aconitate. Reaction R01900 (acnB), as in step 3 of reaction sequence 1.
(11) cis-Aconitate <=> Citrate. Reaction R01325 (acnB), as in step 2 of reaction sequence 1.
(12) Citrate <=> (3S)-Citryl-CoA. Reaction R01322. No gene is listed for this step.
(13) (3S)-Citryl-CoA <=> Oxaloacetate + Acetyl-CoA. Reaction R00354. No gene is listed for this step.

[Reaction sequence 6 (genes listed for only part of it)]
(1) Acetyl-CoA <=> Pyruvate. Reaction R01196 (korA, korB, porA, porB), as in step 1 of reaction sequence 5.
(2) Pyruvate <=> Phosphoenolpyruvate. Reaction R00199 (ppsA), as in step 2 of reaction sequence 5.
(3) Phosphoenolpyruvate <=> Oxaloacetate. Reaction R00345 (pepC), as in step 3 of reaction sequence 5.
(4) Oxaloacetate <=> (S)-Malate. Reaction R00342 (mdhA), as in step 14 of reaction sequence 1.
(5) (S)-Malate <=> Fumarate. Reaction R01082 (fumC), as in step 5 of reaction sequence 5.
(6) Fumarate <=> Succinate. Reaction R02164 (sdhA1, sdhA2, sdhB, sdhC, (membrane, sdhD), as in step 6 of reaction sequence 5.
(7) Succinate <=> Succinyl-CoA. Reaction R00405 (sucD, sucC), as in step 7 of reaction sequence 5.
(8) Succinyl-CoA <=> Succinate semialdehyde. Reaction R09280. No gene is listed for this step.
(9) Succinate semialdehyde <=> 4-Hydroxybutanoic acid. Reaction R09281. No gene is listed for this step.
(10) 4-Hydroxybutanoic acid <=> 4-Hydroxybutyryl-CoA. Reaction R09279. No gene is listed for this step.
(11) 4-Hydroxybutyryl-CoA <=> Crotonoyl-CoA. Reaction R10782. No gene is listed for this step.
(12) Crotonoyl-CoA <=> (S)-3-Hydroxybutanoyl-CoA. (S)-3-Hydroxybutanoyl-CoA <=> Crotonoyl-CoA + H2O (R03026, EC 4.2.1.17). Catalysed by enoyl-CoA hydratase / 3-hydroxyacyl-CoA dehydrogenase: fadB (HAH_1688), hbd2 (HAH_2487).
(13) (S)-3-Hydroxybutanoyl-CoA <=> Acetoacetyl-CoA. (S)-3-Hydroxybutanoyl-CoA + NAD+ <=> Acetoacetyl-CoA + NADH + H+ (R01975, EC 1.1.1.35). Catalysed by enoyl-CoA hydratase / 3-hydroxyacyl-CoA dehydrogenase: fadB, hbd2.
(14) Acetoacetyl-CoA <=> Acetyl-CoA. 2 Acetyl-CoA <=> CoA + Acetoacetyl-CoA (R00238, EC 2.3.1.16, 2.3.1.9). Catalysed by acetyl-CoA C-acetyltransferase: yqeF (HAH_0717), acaB3 (HAH_1533), acaB4 (HAH_1562), acaB2 (HAH_4356), acaB1 (HAH_4385); acetyl-CoA acyltransferase: paaJ (HAH_0096), aca1 (HAH_4354).

[Reaction sequence 7 (genes listed for only part of it)]
(1) Glycine <=> L-Serine. 5,10-Methylenetetrahydrofolate + Glycine + H2O <=> Tetrahydrofolate + L-Serine (R00945, EC 2.1.2.1). Catalysed by glycine hydroxymethyltransferase: glyA (HAH_1625).
(2) L-Serine <=> Hydroxypyruvate. L-Serine + Glyoxylate <=> Hydroxypyruvate + Glycine (R00588, EC 2.6.1.45). Catalysed by alanine-glyoxylate transaminase / serine-glyoxylate transaminase / serine-pyruvate transaminase: spaT (HAH_2501).
(3) Hydroxypyruvate <=> D-Glycerate. Reaction R01388. No gene is listed for this step.
(4) D-Glycerate <=> 2-Phospho-D-glycerate. D-Glycerate + ATP <=> 2-Phospho-D-glycerate + ADP (R08572, EC 2.7.1.165). Catalysed by glycerate 2-kinase: gck (HAH_5153).
(5) 2-Phospho-D-glycerate <=> Phosphoenolpyruvate. 2-Phospho-D-glycerate <=> Phosphoenolpyruvate + H2O (R00658, EC 4.2.1.11). Catalysed by enolase 1/2/3: eno (HAH_0828).
(6) Phosphoenolpyruvate <=> Oxaloacetate. Reaction R00345 (pepC), as in step 3 of reaction sequence 5.
(7) Oxaloacetate <=> (S)-Malate. Reaction R00342 (mdhA), as in step 14 of reaction sequence 1.
(8) (S)-Malate <=> L-Malyl-CoA. Reaction R01256. No gene is listed for this step.
(9) L-Malyl-CoA <=> Glyoxylate. Reaction R00473 (aceB), as in step 12 of reaction sequence 1.
(10) Glyoxylate <=> Glycine. Reaction R00588 (spaT), as in step 2 of reaction sequence 7.

[Reaction sequence 8]
(1) Nitrate <=> Nitrite. Reaction R00798 (narG, HAH_4416, narH, HAH_4415, narB), as in step 1 of reaction sequence 4.
(2) Nitrite <=> Nitric oxide. Nitric oxide + H2O + Ferricytochrome c <=> Nitrite + Ferrocytochrome c + H+ (R00783, EC 1.7.2.1). Catalysed by nitrite reductase (NO-forming): nirK (HAH_0129). Alternatively: Nitric oxide + H2O + Oxidized azurin <=> Nitrite + Reduced azurin + H+ (R00785, EC 1.7.2.1). Catalysed by nitrite reductase (NO-forming): nirK.
(3) Nitric oxide <=> Nitrous oxide. 2 Nitric oxide + 2 Ferrocytochrome c + 2 H+ <=> Nitrous oxide + 2 Ferricytochrome c + H2O (R00294, EC 1.7.2.5). Catalysed by nitric oxide reductase subunit B: norB (HAH_2739).
(4) Nitrous oxide <=> Nitrogen. Nitrogen + 2 Ferricytochrome c + H2O <=> Nitrous oxide + 2 Ferrocytochrome c + 2 H+ (R02804, EC 1.7.2.4). Catalysed by nitrous-oxide reductase: nosZ (HAH_1235).

[Reaction sequence 9 (genes listed for only part of it)]
(1) D-Gluconic acid <=> 2-Dehydro-3-deoxy-D-gluconate. Reaction R01538 (HAH_1276), as in step 1 of reaction sequence 3.
(2) 2-Dehydro-3-deoxy-D-gluconate <=> D-Glyceraldehyde + Pyruvate. Reaction R08570. No gene is listed for this step.
(3) New starting compound: D-Galactonate <=> 2-Dehydro-3-deoxy-D-galactonate. D-Galactonate <=> 2-Dehydro-3-deoxy-D-galactonate + H2O (R03033, EC 4.2.1.140, 4.2.1.6). Catalysed by galactonate dehydratase: HAH_0324, HAH_4334, HAH_5139; gluconate/galactonate dehydratase: HAH_1276.
(4) 2-Dehydro-3-deoxy-D-galactonate <=> D-Glyceraldehyde + Pyruvate. Reaction R10616. No gene is listed for this step.
(5) D-Glyceraldehyde <=> D-Glycerate. D-Glyceraldehyde + H2O + Oxidized ferredoxin <=> D-Glycerate + H+ + Reduced ferredoxin (R08571, EC 1.2.7.5). Catalysed by aldehyde:ferredoxin oxidoreductase: aor1 (HAH_1907), aor2 (HAH_2534), aor3 (HAH_2557).

[Reaction sequence 10 (genes listed for only part of it)]
(1) L-Aspartate <=> 4-Phospho-L-aspartate. ATP + L-Aspartate <=> ADP + 4-Phospho-L-aspartate (R00480, EC 2.7.2.4). Catalysed by aspartate kinase: lysC (HAH_3071).
(2) 4-Phospho-L-aspartate <=> L-Aspartate 4-semialdehyde. L-Aspartate 4-semialdehyde + Orthophosphate + NADP+ <=> 4-Phospho-L-aspartate + NADPH + H+ (R02291, EC 1.2.1.11). Catalysed by aspartate-semialdehyde dehydrogenase: asd (HAH_1095).
(3) L-Aspartate 4-semialdehyde <=> L-2,4-Diaminobutanoate. L-Glutamate + L-Aspartate 4-semialdehyde <=> 2-Oxoglutarate + L-2,4-Diaminobutanoate (R06977, EC 2.6.1.76). Catalysed by diaminobutyrate-2-oxoglutarate transaminase: HAH_4294.
(4) L-2,4-Diaminobutanoate <=> N(gamma)-Acetyldiaminobutyrate. Reaction R06978. No gene is listed for this step.
(5) N(gamma)-Acetyldiaminobutyrate <=> Ectoine. Reaction R06979. No gene is listed for this step.

[Reaction sequence 11 (genes listed for only part of it)]
(1) beta-D-Glucose 6-phosphate <=> D-Glucono-1,5-lactone 6-phosphate. beta-D-Glucose 6-phosphate + NAD+ <=> D-Glucono-1,5-lactone 6-phosphate + NADH + H+ (R10907, EC 1.1.1.388). Catalysed by NAD+ dependent glucose-6-phosphate dehydrogenase: HAH_2759.
(2) D-Glucono-1,5-lactone 6-phosphate <=> 6-Phospho-D-gluconate. Reaction R02035. No gene is listed for this step.
(3) 6-Phospho-D-gluconate <=> D-Ribulose 5-phosphate. 6-Phospho-D-gluconate + NADP+ <=> D-Ribulose 5-phosphate + CO2 + NADPH + H+ (R01528, EC 1.1.1.44). Catalysed by 6-phosphogluconate dehydrogenase: gnd (HAH_2660). Alternatively: 6-Phospho-D-gluconate + NAD+ <=> D-Ribulose 5-phosphate + CO2 + NADH + H+ (R10221, EC 1.1.1.343). Catalysed by 6-phosphogluconate dehydrogenase: gnd.

[Further reactions]
  Acetyl-CoA <=> Malonyl-CoA. ATP + Acetyl-CoA + HCO3- <=> ADP + Orthophosphate + Malonyl-CoA (R00742, EC 6.4.1.2). Catalysed by acetyl-CoA/propionyl-CoA/long-chain acyl-CoA carboxylase, biotin carboxylase, biotin carboxyl carrier protein: accC2 (HAH_0766), accC1 (HAH_4373); acetyl-CoA/propionyl-CoA carboxylase carboxyl transferase subunit: accB (HAH_0768), accA (HAH_1538); acetyl-CoA/propionyl-CoA carboxylase, PccX subunit: HAH_0767, HAH_1537.
  Propanoyl-CoA <=> (S)-Methylmalonyl-CoA. ATP + Propanoyl-CoA + HCO3- <=> ADP + Orthophosphate + (S)-Methylmalonyl-CoA (R01859, EC 6.4.1.3). Catalysed by acetyl-CoA/propionyl-CoA/long-chain acyl-CoA carboxylase, biotin carboxylase, biotin carboxyl carrier protein: accC2, accC1; acetyl-CoA/propionyl-CoA carboxylase carboxyl transferase subunit: accB, accA; acetyl-CoA/propionyl-CoA carboxylase, PccX subunit: HAH_0767, HAH_1537.
  (S)-Methylmalonyl-CoA <=> (R)-Methylmalonyl-CoA. (R)-Methylmalonyl-CoA <=> (S)-Methylmalonyl-CoA (R02765, EC 5.1.99.1). Catalysed by methylmalonyl-CoA/ethylmalonyl-CoA epimerase: gloA1 (HAH_1293), HAH_4349.
  (R)-Methylmalonyl-CoA <=> Succinyl-CoA (R00833, EC 5.4.99.2). Catalysed by methylmalonyl-CoA mutase, N-terminal domain: mcmA1 (HAH_1294), mcmA3 (HAH_1866); methylmalonyl-CoA mutase, C-terminal domain: mcmA2 (HAH_1566).
  Catechol <=> 2-Hydroxymuconate semialdehyde. Catechol + Oxygen <=> 2-Hydroxymuconate semialdehyde (R00816, EC 1.13.11.2). Catalysed by catechol 2,3-dioxygenase: HAH_1766.
  4-Methylcatechol <=> 2-Hydroxy-5-methyl-cis,cis-muconic semialdehyde. 4-Methylcatechol + Oxygen <=> 2-Hydroxy-5-methyl-cis,cis-muconic semialdehyde (R05295, EC 1.13.11.2). Catalysed by catechol 2,3-dioxygenase: HAH_1766.
  (R)-3-Hydroxybutanoyl-CoA <=> Crotonoyl-CoA. (R)-3-Hydroxybutanoyl-CoA <=> Crotonoyl-CoA + H2O (R03027, EC 4.2.1.55). Catalysed by 3-hydroxybutyryl-CoA dehydratase: maoC1 (HAH_0150).
  (2S)-Ethylmalonyl-CoA <=> (2R)-Ethylmalonyl-CoA (R09979, EC 5.1.99.1). Catalysed by methylmalonyl-CoA/ethylmalonyl-CoA epimerase: gloA1, HAH_4349.
  D-Glyceraldehyde 3-phosphate <=> Glycerone phosphate (R01015, EC 5.3.1.1). Catalysed by triosephosphate isomerase (TIM): tpiA (HAH_1106).
  D-Glyceraldehyde 3-phosphate + Glycerone phosphate <=> D-Fructose 1,6-bisphosphate. D-Fructose 1,6-bisphosphate <=> Glycerone phosphate + D-Glyceraldehyde 3-phosphate (R01068, EC 4.1.2.13). Catalysed by fructose-bisphosphate aldolase, class I: fbaB1 (HAH_1079); fructose-bisphosphate aldolase / 2-amino-3,7-dideoxy-D-threo-hept-6-ulosonate synthase: fbaB2 (HAH_2396).
  D-Fructose 1,6-bisphosphate <=> D-Fructose 6-phosphate. D-Fructose 1,6-bisphosphate + H2O <=> D-Fructose 6-phosphate + Orthophosphate (R00762, EC 3.1.3.11). Catalysed by fructose-1,6-bisphosphatase I: fbp1 (HAH_1419), fbp2 (HAH_1743).
  D-Erythrose 4-phosphate + Glycerone phosphate <=> Sedoheptulose 1,7-bisphosphate. Sedoheptulose 1,7-bisphosphate <=> Glycerone phosphate + D-Erythrose 4-phosphate (R01829, EC 4.1.2.13). Catalysed by fructose-bisphosphate aldolase, class I: fbaB1.
  D-Ribose 5-phosphate <=> D-Ribulose 5-phosphate (R01056, EC 5.3.1.6). Catalysed by ribose 5-phosphate isomerase A: rpiA (HAH_2997).
  5-Oxopentanoate <=> Glutarate. 5-Oxopentanoate + NAD+ + H2O <=> Glutarate + NADH + H+ (R02401, EC 1.2.1.20). Catalysed by succinate-semialdehyde dehydrogenase / glutarate-semialdehyde dehydrogenase: gabD (HAH_4329).
  Glutaryl-CoA <=> Crotonoyl-CoA. Glutaryl-CoA + Electron-transferring flavoprotein <=> Crotonoyl-CoA + Reduced electron-transferring flavoprotein + CO2 (R02488, EC 1.3.8.6). Catalysed by glutaryl-CoA dehydrogenase: gcdH (HAH_2482).
  D-Fructose 6-phosphate <=> alpha-D-Glucose 6-phosphate. alpha-D-Glucose 6-phosphate <=> D-Fructose 6-phosphate (R13199, EC 5.3.1.9). Catalysed by glucose-6-phosphate isomerase: pgi (HAH_0464).
  alpha-D-Glucose 6-phosphate <=> beta-D-Glucose 6-phosphate (R02739, EC 5.3.1.9). Catalysed by glucose-6-phosphate isomerase: pgi.
  Phenylacetic acid <=> Phenylacetyl-CoA. ATP + Phenylacetic acid + CoA <=> AMP + Diphosphate + Phenylacetyl-CoA (R02539, EC 6.2.1.30). Catalysed by phenylacetate-CoA ligase: paaK (HAH_4357).
  Phenylacetyl-CoA <=> 2-(1,2-Epoxy-1,2-dihydrophenyl)acetyl-CoA. Phenylacetyl-CoA + Oxygen + NADPH + H+ <=> 2-(1,2-Epoxy-1,2-dihydrophenyl)acetyl-CoA + H2O + NADP+ (R09838, EC 1.14.13.149). Catalysed by ring-1,2-phenylacetyl-CoA epoxidase subunit PaaA: paaA (HAH_4365); ring-1,2-phenylacetyl-CoA epoxidase subunit PaaB: paaB (HAH_4364); ring-1,2-phenylacetyl-CoA epoxidase subunit PaaC: paaC (HAH_4363).
  2-(1,2-Epoxy-1,2-dihydrophenyl)acetyl-CoA <=> 2-Oxepin-2(3H)-ylideneacetyl-CoA (R09837, EC 5.3.3.18). Catalysed by 2-(1,2-epoxy-1,2-dihydrophenyl)acetyl-CoA isomerase: ech2 (HAH_2485).
  3-Oxo-5,6-dehydrosuberyl-CoA <=> 5-Carboxy-2-pentenoyl-CoA. 3-Oxo-5,6-dehydrosuberyl-CoA + CoA <=> 5-Carboxy-2-pentenoyl-CoA + Acetyl-CoA (R09839, EC 2.3.1.223). Catalysed by 2-(1,2-epoxy-1,2-dihydrophenyl)acetyl-CoA isomerase: ech2.
  (3S)-3-Hydroxyadipyl-CoA <=> 3-Oxoadipyl-CoA. (3S)-3-Hydroxyadipyl-CoA + NAD+ <=> 3-Oxoadipyl-CoA + NADH + H+ (R06941, EC 1.1.1.157). Catalysed by 3-hydroxybutyryl-CoA dehydrogenase: hbd1 (HAH_1008), paaH (HAH_1418), hbd3 (HAH_4353).
  3-Oxoadipyl-CoA <=> Succinyl-CoA. Succinyl-CoA + Acetyl-CoA <=> CoA + 3-Oxoadipyl-CoA (R00829, EC 2.3.1.16). Catalysed by acetyl-CoA acyltransferase: paaJ, aca1.
  5-Formyl-5,6,7,8-tetrahydromethanopterin <=> 5,10-Methenyltetrahydromethanopterin. 5,10-Methenyltetrahydromethanopterin + H2O <=> 5-Formyl-5,6,7,8-tetrahydromethanopterin + H+ (R03464, EC 3.5.4.27). Catalysed by methenyltetrahydromethanopterin cyclohydrolase: mch (HAH_2159).
  5,10-Methylenetetrahydromethanopterin <=> 5-Methyl-5,6,7,8-tetrahydromethanopterin. 5,10-Methylenetetrahydromethanopterin + Reduced coenzyme F420 <=> 5-Methyl-5,6,7,8-tetrahydromethanopterin + Coenzyme F420 (R04464, EC 1.5.98.2). Catalysed by 5,10-methylenetetrahydromethanopterin reductase: mer3 (HAH_2870).

Name of this pathway: Microbial metabolism in diverse environments - Haloarcula hispanica ATCC 33960
KEGG pathway hhi01120
Class: Pathway map
